Thiamine metabolism in Lactobacillus acidophilus DSM 20079 = JCM 1132 = NBRC 13951 = CIP 76.13
Subsystem of Lactobacillus acidophilus DSM 20079 = JCM 1132 = NBRC 13951 (Tjmoutinho/Lactobacillus), a genome-scale metabolic model of Lactobacillus acidophilus DSM 20079 = JCM 1132 = NBRC 13951 = CIP 76.13. It holds 6 reactions and 5 genes.
The model file names no subsystems; reactions are grouped by the subsystem or pathway that their identifiers have in BiGG, VMH, KEGG or MetaCyc, so a group may be only a fragment of its pathway.

reaction | equation | compartment | EC | gene rule | PMID
ATP:thiamine diphosphotransferase | ATP + Thiamin ⇌ AMP + TPP + H+ | cytosol | 2.7.6.2 | 1423717_._3_._peg_._1369 | -
ATP:thiamin-phosphate phosphotransferase | ATP + H+ + Thiamine phosphate ⇌ ADP + TPP | cytosol | 2.7.4.16 | 1423717_._3_._peg_._885 | -
Thiamin hydrolase | H2O + Thiamin → H+ + Toxopyrimidine + 4-Methyl-5--2-hydroxyethyl-thiazole | cytosol | 3.5.99.2 | 1423717_._3_._peg_._1861 | -
ATP:4-amino-5-hydroxymethyl-2-methylpyrimidine 5-phosphotransferase | ATP + Toxopyrimidine ⇌ ADP + H+ + 4-Amino-5-phosphomethyl-2-methylpyrimidine | cytosol | 2.7.1.49 | 1423717_._3_._peg_._1925 | -
ATP:4-amino-2-methyl-5-phosphomethylpyrimidine phosphotransferase | ATP + H+ + 4-Amino-5-phosphomethyl-2-methylpyrimidine ⇌ ADP + 4-Amino-2-methyl-5-diphosphomethylpyrimidine | cytosol | 2.7.4.7 | 1423717_._3_._peg_._1925 | -
1-Deoxy-D-xylulose-5-phosphate pyruvate-lyase (carboxylating) | Pyruvate + H+ + Glyceraldehyde3-phosphate → CO2 + 1-deoxy-D-xylulose5-phosphate | cytosol | 2.2.1.7 | 1423717_._3_._peg_._1052 | -

Genes: 1423717_._3_._peg_._1925, 1423717_._3_._peg_._1369, 1423717_._3_._peg_._1861, 1423717_._3_._peg_._1052, 1423717_._3_._peg_._885